Oxidative Phosphorylation in an organism or community that the file does not name
Subsystem of W294_S159.asm1 (Gibbons-Lab/2023_cdiff_venturelli), a genome-scale metabolic model of an organism or community that the file does not name. It holds 9 reactions and 10 genes.
The model file names no subsystems; reactions are grouped by the subsystem or pathway that their identifiers have in BiGG, VMH, KEGG or MetaCyc, so a group may be only a fragment of its pathway.

1. Calcium transport via ABC system, EC 3.6.3.8
   ATP [cytosol] + Calcium [extracellular space] + H2O [cytosol] -> ADP [cytosol] + Calcium [cytosol] + H+ [cytosol] + Phosphate [cytosol]
   Genes: W294_S159_k141_10_143 or W294_S159_k141_139_50 or W294_S159_k141_66_4 or W294_S159_k141_90_307
   Rhea 18105, 18106; MetaNetX MNXR96434

2. Cytochrome oxidase bo3 (ubiquinol-8: 4 protons) (periplasm)
   4 H+ [cytosol] + 0.5 O2 [cytosol] + Ubiquinol-8 [cytosol] -> H2O [cytosol] + 4 H+ [periplasm] + Ubiquinone-8 [cytosol]
   MetaNetX MNXR97036

3. L-Lactate dehydrogenase (ubiquinone), EC 1.1.2.3
   L-Lactate + Ubiquinone-8 -> Pyruvate + Ubiquinol-8  (cytosol)
   Genes: W294_S159_k141_206_51
   MetaNetX MNXR101273

4. Nitrite Reductase (NADH), EC 1.7.1.15, 1.7.1.4
   5 H+ + 3 NADH + Nitrite -> 2 H2O + 3 NAD+ + Ammonium  (cytosol)
   Genes: W294_S159_k141_10_129 or W294_S159_k141_139_124
   Rhea 24628, 24629; KEGG R00787; MetaNetX MNXR102062

5. Quinol monooxygenase (Ubiquinol-8)
   2 O2 + Ubiquinol-8 -> 2 H+ + 2 Superoxide anion + Ubiquinone-8  (cytosol)
   Rhea 29175, 29176; MetaNetX MNXR103392

6. Thioredoxin reductase (NADPH), EC 1.6.4.5, 1.8.1.9
   H+ + NADPH + Oxidized thioredoxin -> NADP+ + Reduced thioredoxin  (cytosol)
   Genes: W294_S159_k141_139_202 or W294_S159_k141_171_145 or W294_S159_k141_67_37
   KEGG R02016; MetaNetX MNXR104766

7. L-Lactate dehydrogenase (menaquinone), EC 1.1.2.3
   L-Lactate + Menaquinone 8 -> Menaquinol 8 + Pyruvate  (cytosol)
   Genes: W294_S159_k141_206_51
   MetaNetX MNXR101275

8. Quinol monooxygenase (menaquinol 8)
   Menaquinol 8 + 2 O2 -> 2 H+ + Menaquinone 8 + 2 Superoxide anion  (cytosol)
   Rhea 29183, 29184; MetaNetX MNXR103393

9. Trithionate Reductase
   Menaquinol 8 [cytosol] + Trithionate [periplasm] -> 4 H+ [cytosol] + Menaquinone 8 [cytosol] + Sulfite [periplasm] + Thiosulfate [periplasm]
   MetaNetX MNXR104973

Genes: W294_S159_k141_10_143, W294_S159_k141_139_50, W294_S159_k141_66_4, W294_S159_k141_90_307, W294_S159_k141_206_51, W294_S159_k141_10_129, W294_S159_k141_139_124, W294_S159_k141_139_202, W294_S159_k141_171_145, W294_S159_k141_67_37